# Bacterial chemotaxis - Brucella melitensis NI
KEGG pathway bmw02030
Organism: Brucella melitensis NI (Prokaryotes > Bacteria > Alphaproteobacteria > Brucella)
Projected from a reference pathway through KEGG orthologs, so not all of it need apply to this organism.
Class: Cellular Processes > Cell motility

Interactions and regulation (reference wiring, genes placed by orthology):
The complex of BMNI_II0120 [fliN] + BMNI_II0122 [fliM] + BMNI_II0119 [fliG] acts indirectly on the complex of BMNI_II0123 [motA] + BMNI_I1647 [motB]/BMNI_II1086 [motB].
D-Ribose activates BMNI_I0554 [rbsB]/BMNI_II0939 [rbsB].
Dipeptide activates BMNI_I1527 [dppA]/BMNI_I1528 [dppA].

Genes:
BMNI_I0554: RbsB-1, ribose ABC transporter [K10439]
BMNI_II0939: rhizopine-binding protein precursor [K10439]
BMNI_I1527: periplasmic dipeptide transport protein precursor [K12368]
BMNI_I1528: periplasmic dipeptide transport protein precursor [K12368]
BMNI_II0119: flagellar motor switch protein FLIG [K02410]
BMNI_II0122: flagellar motor switch protein FLIM [K02416]
BMNI_II0120: Flagellar motor switch FliN protein [K02417]
BMNI_II0123: flagellar motor protein MotA [K02556]
BMNI_I1647: hypothetical protein [K02557]
BMNI_II1086: flagellar motor protein MotB [K02557]
